One subsystem of KBase model GCF_000022265.1, a genome-scale metabolic model of Geotalea daltonii FRC-32: 11 reactions and 7 genes.
The model file names no subsystems; reactions are grouped by the subsystem or pathway that their identifiers have in BiGG, VMH, KEGG or MetaCyc, so a group may be only a fragment of its pathway.

reaction | equation | compartment | EC | gene rule | PMID
L-Tyrosine:2-oxoglutarate aminotransferase | 2-Oxoglutarate + L-Tyrosine ⇌ L-Glutamate + p-hydroxyphenylpyruvate | cytosol | 2.6.1.1, 2.6.1.5, 2.6.1.57 | (GEOB_RS04640 and GEOB_RS08000 and GEOB_RS14150 and GEOB_RS09060) or GEOB_RS09060 or GEOB_RS02060 | -
rxn03397_c0 | S-Adenosyl-L-methionine + 2-Octaprenyl-6-methoxy-1,4-benzoquinone → S-Adenosyl-homocysteine + H+ + 2-Octaprenyl-3-methyl-6-methoxy-1,4-benzoquinone | cytosol | 2.1.1.201 | - | -
2-Octaprenyl-3-methyl-6-methoxy-1,4-benzoquinone ,NADPH2:oxygen oxidoreductase | NADPH + O2 + H+ + 2-Octaprenyl-3-methyl-6-methoxy-1,4-benzoquinone → H2O + NADP + 2-Octaprenyl-3-methyl-5-hydroxy-6-methoxy-1,4-benzoquinone | cytosol | 1.14.13.- | - | -
3-demethylubiquinone-9 3-o-methyltransferase | S-Adenosyl-L-methionine + 2-Octaprenyl-3-methyl-5-hydroxy-6-methoxy-1,4-benzoquinone → S-Adenosyl-homocysteine + H+ + Ubiquinone-8 | cytosol | 2.1.1.64 | - | -
(1R,6R)-6-hydroxy-2-succinylcyclohexa-2,4-diene-1-carboxylate hydrolyase (2-succinylbenzoate-forming) | SHCHC → H2O + Succinylbenzoate | cytosol | 4.2.1.113 | - | -
O-Succinylbenzoate:CoA ligase (AMP-forming) | ATP + CoA + Succinylbenzoate → PPi + AMP + H+ + Succinylbenzoyl-CoA | cytosol | 6.2.1.26 | - | -
O-Succinylbenzoyl-CoA 1,4-dihydroxy-2-naphthoate-lyase | Succinylbenzoyl-CoA → CoA + 1-4-Dihydroxy-2-naphthoate | cytosol | 4.1.3.36 | - | -
Chorismate hydroxymutase | Chorismate → Isochorismate | cytosol | 5.4.4.2, 5.4.99.6 | - | -
all-trans-octaprenyl-diphosphate:4-hydroxybenzoate 3-octaprenyltransferase | 4-Hydroxybenzoate + Farnesylfarnesylgeraniol → PPi + H+ + 3-Octaprenyl-4-hydroxybenzoate | cytosol | 2.5.1.-, 2.5.1.39 | - | -
3-octaprenyl-4-hydroxybenzoate carboxy-lyase | H+ + 3-Octaprenyl-4-hydroxybenzoate → CO2 + 2-Octaprenylphenol | cytosol | 4.1.1.- | GEOB_RS00685 or GEOB_RS00670 | -
S-adenosyl-L-methionine:3-(all-trans-octaprenyl)benzene-1,2-diol 2-O-methyltransferase | S-Adenosyl-L-methionine + 2-Octaprenyl-6-hydroxyphenol → S-Adenosyl-homocysteine + H+ + 2-Octaprenyl-6-methoxyphenol | cytosol | 2.1.1.222 | - | -

Genes: GEOB_RS04640, GEOB_RS08000, GEOB_RS14150, GEOB_RS09060, GEOB_RS02060, GEOB_RS00685, GEOB_RS00670

Subsystem: Ubiquinone and other terpenoid-quinone biosynthesis